SRR9205982.asm1 (Gibbons-Lab/2021_microbiome_course_data): Lipids
Organism: an organism or community that the file does not name
5 reactions and 6 genes.
The model file names no subsystems; reactions are grouped by the subsystem or pathway that their identifiers have in BiGG, VMH, KEGG or MetaCyc, so a group may be only a fragment of its pathway.

1. Acetyl CoA C acyltransferase  decanoyl CoA, EC 2.3.1.16
   Acetyl-CoA + Decanoyl CoA <=> 3-Oxododecanoyl-CoA + Coenzyme A  (cytosol)
   Rhea 31183, 31184; KEGG R04742; MetaNetX MNXR95200

2. Acyl CoA dehydrogenase  2 methylbutnoyl CoA, EC 1.3.99.2
   2 2-Methylbutanoyl-CoA + O2 => 2 Trans-2-Methylbut-2-enoyl-CoA + 2 H2O  (cytosol)
   Genes: k141_68_154
   MetaNetX MNXR95309

3. Acyl CoA dehydrogenase  decanoyl CoA, EC 1.3.99.3
   Decanoyl CoA + Nicotinamide adenine dinucleotide <=> Trans-Dec-2-enoyl-CoA + H+ + Nicotinamide adenine dinucleotide - reduced  (cytosol)
   Genes: k141_68_154
   MetaNetX MNXR95312

4. Acyl-CoA dehydrogenase (hexadecanoyl-CoA)
   Nicotinamide adenine dinucleotide + Palmitoyl-CoA (n-C16:0CoA) <=> H+ + Trans-Hexadec-2-enoyl-CoA + Nicotinamide adenine dinucleotide - reduced  (cytosol)
   Genes: k141_68_154
   Rhea 46072, 46073; MetaNetX MNXR95316

5. B-ketoacyl synthetase (n-C14:0), EC 2.3.1.41
   Acetyl-CoA + 17 H+ + 6 Malonyl CoA + 12 Nicotinamide adenine dinucleotide phosphate - reduced => 6 CO2 + 7 Coenzyme A + 5 H2O + 12 Nicotinamide adenine dinucleotide phosphate + Tetradecanoate (n-C14:0)  (cytosol)
   Genes: (k141_28_54 and k141_45_83 and k141_56_57 and k141_60_209) or (k141_28_54 and k141_45_83 and k141_56_57 and k141_60_209 and k141_79_165)
   MetaNetX MNXR100917